Staphylococcus_aureus_subsp._aureus_MSSA476_SEED_model (yw595/SEED): Reactions with no subsystem (part 3 of 4)
Organism: Staphylococcus aureus subsp. aureus MSSA476
600 reactions and 237 genes.

287. maltose transport via PEP:Pyr PTS (rxn05607)
   Phosphoenolpyruvate [cytosol] + Maltose [extracellular] <=> Pyruvate [cytosol] + maltose-6-phosphate [cytosol]
   Genes: peg.207

288. D-Fructose 1-phosphate D-glyceraldehyde-3-phosphate-lyase (rxn01870), EC 4.1.2.13
   D-fructose-1-phosphate <=> Glycerone-phosphate + D-Glyceraldehyde  (cytosol)
   Genes: peg.2005

289. Glycerone phosphate phosphohydrolase (alkaline optimum) (rxn00743), EC 3.1.3.1
   H2O + Glycerone-phosphate => Phosphate + H+ + Glycerone  (cytosol)
   Genes: peg.2492

290. alpha-D-Glucose 6-phosphate ketol-isomerase (rxn01977), EC 5.1.3.15
   D-glucose-6-phosphate <=> beta-D-Glucose 6-phosphate  (cytosol)
   Genes: peg.826

291. Salicin 6-phosphate glucohydrolase (rxn09992), EC 3.2.1.86
   H2O + Salicin-6P <=> D-glucose-6-phosphate + Saligenin  (cytosol)
   Genes: peg.234

292. Arbutin 6-phosphate glucohydrolase (rxn08025), EC 3.2.1.86
   H2O + Arbutin-6P <=> D-glucose-6-phosphate + Quinol  (cytosol)
   Genes: peg.234

293. alpha-D-Glucose 1-phosphate 1,6-phosphomutase (rxn00704), EC 5.4.2.5
   Glucose-1-phosphate <=> D-glucose-6-phosphate  (cytosol)
   Genes: AUTOCOMPLETION

294. FACOAL170(ISO) (rxn05252), EC 6.2.1.3
   ATP + CoA + H+ + fa11 => PPi + AMP + fa11coa  (cytosol)
   Genes: (peg.528) or (peg.199)

295. L-Arabinose-ABC transport (rxn05173)
   H2O [cytosol] + ATP [cytosol] + L-Arabinose [extracellular] => ADP [cytosol] + Phosphate [cytosol] + H+ [cytosol] + L-Arabinose [cytosol]
   Genes: peg.178

296. L-Arabitol:NADP+ 1-oxidoreductase (rxn01291), EC 1.1.1.21
   NADP + L-Lyxitol <=> NADPH + H+ + L-Arabinose  (cytosol)
   Genes: (peg.663) or (peg.1695)

297. Dipeptide transport via ABC system (met-ala) (rxn05536), EC 3.A.1.5.-
   H2O [cytosol] + ATP [cytosol] + met-L-ala-L [extracellular] => ADP [cytosol] + Phosphate [cytosol] + H+ [cytosol] + met-L-ala-L [cytosol]
   Genes: peg.172

298. L-Glutamine-ABC transport (rxn05155), EC 3.6.3.21, 7.4.2.1
   H2O [cytosol] + ATP [cytosol] + L-Glutamine [extracellular] => ADP [cytosol] + Phosphate [cytosol] + L-Glutamine [cytosol] + H+ [cytosol]
   Genes: peg.1764

299. Carbon-dioxide:L-glutamine amido-ligase (ADP-forming, (rxn00414), EC 6.3.5.5
   H2O + 2 ATP + L-Glutamine + H2CO3 => 2 ADP + Phosphate + L-Glutamate + H+ + Carbamoylphosphate  (cytosol)
   Genes: peg.1129 and peg.1129 and peg.1130

300. GLUt4i (rxn05298)
   L-Glutamate [extracellular] + Na+_Na [extracellular] <=> L-Glutamate [cytosol] + Na+_Na [cytosol]
   Genes: peg.351

301. glutathione hydralase (periplasmic) (rxn00350), EC 2.3.2.2
   H2O + GSH <=> L-Glutamate + Cys-Gly  (cytosol)
   Genes: peg.174

302. (5-Glutamyl)-peptide:amino-acid 5-glutamyltransferase (rxn02791), EC 2.3.2.2
   L-Glutamate + L-3-Cyanoalanine <=> H2O + gamma-Glutamyl-beta-cyanoalanine  (cytosol)
   Genes: peg.174

303. GLUt2 (rxn05297)
   L-Glutamate [extracellular] + H+ [extracellular] <=> L-Glutamate [cytosol] + H+ [cytosol]
   Genes: peg.2253

304. (5-Glutamyl)-peptide:amino-acid 5-glutamyltransferase (rxn02792), EC 2.3.2.2
   L-Glutamate + H+ + L-3-Cyanoalanine => H2O + CO2 + gamma-Glutamyl-3-aminopropiononitrile  (cytosol)
   Genes: peg.174

305. N-Succinyl-L-2,6-diaminoheptanedioate:2-ocoglytarate (rxn03087), EC 2.6.1.17
   2-Oxoglutarate + N-Succinyl-L-2,6-diaminopimelate <=> L-Glutamate + N-Succinyl-L-2-amino-6-oxopimelate  (cytosol)
   Genes: peg.2426

306. 4-Hydroxy-L-glutamate:2-oxoglutarate aminotransferase (rxn02339), EC 2.6.1.23
   2-Oxoglutarate + 4-Hydroxy-L-glutamate <=> L-Glutamate + 4-Hydroxy-2-oxoglutarate  (cytosol)
   Genes: peg.1844

307. 10-Formyltetrahydrofolate:L-glutamate ligase (ADP-forming) (rxn01210), EC 6.3.2.12
   ATP + L-Glutamate + 10-Formyltetrahydrofolate => ADP + Phosphate + H+ + 10-Formyl-THF-L-glutamate  (cytosol)
   Genes: peg.1577

308. N2-Acetyl-L-ornithine:2-oxoglutarate aminotransferase (rxn01637), EC 2.6.1.11
   2-Oxoglutarate + N-Acetylornithine <=> L-Glutamate + 2-Acetamido-5-oxopentanoate  (cytosol)
   Genes: AUTOCOMPLETION

309. Sodium-alaninie symporter (rxn05215)
   L-Alanine [extracellular] + Na+_Na [extracellular] <=> L-Alanine [cytosol] + Na+_Na [cytosol]
   Genes: peg.876

310. UDP-N-acetylmuramate:L-alanine ligase (ADP-forming) (rxn02286), EC 6.3.2.8
   ATP + L-Alanine + UDP-MurNAc => ADP + Phosphate + H+ + UDP-N-acetylmuramoyl-L-alanine  (cytosol)
   Genes: peg.1653

311. UDP-N-acetylmuramoyl-L-alanine:D-glutamate ligase(ADP-forming) (rxn02008), EC 6.3.2.9
   ATP + D-Glutamate + UDP-N-acetylmuramoyl-L-alanine => ADP + Phosphate + H+ + UDP-N-acetylmuramoyl-L-alanyl-D-glutamate  (cytosol)
   Genes: peg.1111

312. Carbamoyl-phosphate:L-aspartate carbamoyltransferase (rxn01018), EC 2.1.3.2
   L-Aspartate + Carbamoylphosphate => Phosphate + 2 H+ + N-Carbamoyl-L-aspartate  (cytosol)
   Genes: peg.1127

313. (S)-Dihydroorotate amidohydrolase (rxn01465), EC 3.5.2.3
   H2O + S-Dihydroorotate <=> H+ + N-Carbamoyl-L-aspartate  (cytosol)
   Genes: peg.1128

314. Dipeptide transport via ABC system (ala-leu) (rxn05544), EC 3.6.3.23, 3.A.1.5.-
   H2O [cytosol] + ATP [cytosol] + Ala-Leu [extracellular] => ADP [cytosol] + Phosphate [cytosol] + H+ [cytosol] + Ala-Leu [cytosol]
   Genes: peg.172

315. 6-Amino-2-oxohexanoate cyclation (rxn02916)
   2-Oxo-6-aminocaproate => H2O + H+ + delta1-Piperideine-2-carboxylate  (cytosol)
   Genes: UNIVERSAL

316. Deoxyribose transport via ABC system (rxn05549), EC 3.6.3.17
   H2O [cytosol] + ATP [cytosol] + Thyminose [extracellular] => ADP [cytosol] + Phosphate [cytosol] + H+ [cytosol] + Thyminose [cytosol]
   Genes: peg.237

317. magnesium transport in/out via permease (no H+) (rxn05616), EC 1.A.35.-.-
   Mg_Mg [extracellular] => Mg_Mg [cytosol]
   Genes: UNIVERSAL

318. 2,3-Dihydroxy-3-methylbutanoate:NADP+ oxidoreductase (isomerizing) (rxn02186), EC 1.1.1.86
   NADPH + H+ + ALCTT <=> NADP + 2,3-Dihydroxy-isovalerate  (cytosol)
   Genes: peg.1937

319. GTP:cytidine 5'-phosphotransferase (rxn00369), EC 2.7.1.48
   GTP + Cytidine <=> GDP + CMP  (cytosol)
   Genes: peg.1532

320. L-methionine R-oxide transport via ABC system (rxn05614)
   H2O [cytosol] + ATP [cytosol] + L-methionine R-oxide [extracellular] => ADP [cytosol] + Phosphate [cytosol] + H+ [cytosol] + L-methionine R-oxide [cytosol]
   Genes: (peg.413 and peg.414 and peg.415 and peg.413 and peg.772 and peg.773) or (peg.772 and peg.773 and peg.774 and peg.413 and peg.772 and peg.773) or (peg.413 and peg.414 and peg.415 and peg.2324 and peg.772 and peg.773) or (peg.772 and peg.773 and peg.774 and peg.2324 and peg.772 and peg.773) or (peg.413 and peg.414 and peg.415 and peg.772 and peg.772 and peg.773) or (peg.772 and peg.773 and peg.774 and peg.772 and peg.772 and peg.773) or (peg.413 and peg.414 and peg.415 and peg.413 and peg.413 and peg.414) or (peg.772 and peg.773 and peg.774 and peg.413 and peg.413 and peg.414) or (peg.413 and peg.414 and peg.415 and peg.2324 and peg.413 and peg.414) or (peg.772 and peg.773 and peg.774 and peg.2324 and peg.413 and peg.414) or (peg.413 and peg.414 and peg.415 and peg.772 and peg.413 and peg.414) or (peg.772 and peg.773 and peg.774 and peg.772 and peg.413 and peg.414)

321. isopentadecanoyl-lipoteichoic acid synthesis (n=24), linked, glucose substituted (rxn10304), EC 2.4.1.52
   24 UDP-glucose + Isopentadecanoyllipoteichoic acid (n=24), linked, unsubstituted <=> 24 UDP + Isopentadecanoyllipoteichoic acid (n=24), linked, glucose substituted  (cytosol)
   Genes: (peg.963) or (peg.518)

322. iron (III) dicitrate transport via ABC system (rxn05557)
   H2O [cytosol] + ATP [cytosol] + 2 Citrate [extracellular] + fe3 [extracellular] => ADP [cytosol] + Phosphate [cytosol] + H+ [cytosol] + 2 Citrate [cytosol] + fe3 [cytosol]
   Genes: peg.572

323. Fe(II):oxygen oxidoreductase (rxn00056), EC 1.16.3.1
   O2 + 4 H+ + 4 Fe2+ <=> 2 H2O + 4 fe3  (cytosol)
   Genes: peg.2019

324. isoheptadecanoyl-UDP-glucosyltransferase (monoglucosyl) (rxn10283)
   UDP-glucose + 1,2-Diisoheptadecanoyl-sn-glycerol <=> UDP + Monoglucosyl-1,2 diisoheptadecanoylglycerol  (cytosol)
   Genes: peg.880

325. isoheptadecanoyl-UDP-glucosyltransferase (diglucosyl) (rxn10274)
   UDP-glucose + Monoglucosyl-1,2 diisoheptadecanoylglycerol <=> UDP + Diglucosyl-1,2 diisoheptadecanoylglycerol  (cytosol)
   Genes: peg.880

326. isoheptadecanoyl-lipoteichoic acid synthesis (n=24), linked, unsubstituted (rxn10292), EC 2.7.8.12
   24 CDPglycerol + Diglucosyl-1,2 diisoheptadecanoylglycerol <=> 24 CMP + Isoheptadecanoyllipoteichoic acid (n=24), linked, unsubstituted  (cytosol)
   Genes: INITIALGAPFILLING

327. isoheptadecanoyl-lipoteichoic acid synthesis (n=24), linked, N-acetylglucosamine substituted (rxn10310), EC 2.7.8.-
   24 UDP-N-acetylglucosamine + Isoheptadecanoyllipoteichoic acid (n=24), linked, unsubstituted <=> 24 UDP + Isoheptadecanoyllipoteichoic acid (n=24), linked, N-acetyl-D-glucosamine  (cytosol)
   Genes: peg.707

328. isoheptadecanoyl-lipoteichoic acid synthesis (n=24), unlinked, D-alanine substituted (rxn10319)
   24 ATP + 24 D-Alanine + Isoheptadecanoyllipoteichoic acid (n=24), linked, unsubstituted => 24 PPi + 24 AMP + Isoheptadecanoyllipoteichoic acid (n=24), linked, D-alanine substituted  (cytosol)
   Genes: peg.799

329. isoheptadecanoyl-lipoteichoic acid synthesis (n=24), linked, glucose substituted (rxn10301), EC 2.4.1.52
   24 UDP-glucose + Isoheptadecanoyllipoteichoic acid (n=24), linked, unsubstituted <=> 24 UDP + Isoheptadecanoyllipoteichoic acid (n=24), linked, glucose substituted  (cytosol)
   Genes: (peg.963) or (peg.518)

330. Hypoxanthine ion-coupled transport (rxn05201)
   H+ [extracellular] + HYXN [extracellular] <=> H+ [cytosol] + HYXN [cytosol]
   Genes: peg.2122

331. ATP:lipoate adenylyltransferase (rxn07584), EC 2.7.7.63
   ATP + H+ + Lipoate <=> PPi + Lipoyl-AMP  (cytosol)
   Genes: (peg.296) or (peg.1457) or (peg.543) or (peg.954)

332. rxn03906, EC 1.14.13.1
   NADH + O2 + 2 H+ + 1-Hydroxy-2-naphthoate => H2O + NAD + CO2 + 1,2-Naphthalenediol  (cytosol)
   Genes: peg.2175

333. 2',3'-Cyclic GMP 3'-nucleotidohydrolase (rxn03483), EC 3.1.4.16
   H2O + 2',3'-Cyclic GMP => Gp  (cytosol)
   Genes: (peg.951) or (peg.111)

334. 2-(beta-D-Glucosyl)-sn-glycerol ABC transport (rxn05194)
   H2O [cytosol] + ATP [cytosol] + 2-(beta-D-Glucosyl)-sn-glycerol [extracellular] => ADP [cytosol] + Phosphate [cytosol] + H+ [cytosol] + 2-(beta-D-Glucosyl)-sn-glycerol [cytosol]
   Genes: peg.178

335. NCAIR synthetase and NCAIR mutase (rxn05229)
   ATP + H2CO3 + AIR => ADP + Phosphate + H+ + 5'-Phosphoribosyl-4-carboxy-5-aminoimidazole  (cytosol)
   Genes: peg.991 and peg.991 and peg.992

336. ATP synthase (four protons for one ATP) (rxn10042), EC 3.6.3.14, 7.1.2.2
   ADP [cytosol] + Phosphate [cytosol] + 4 H+ [extracellular] <=> H2O [cytosol] + ATP [cytosol] + 3 H+ [cytosol]
   Genes: peg.1982 and peg.1983 and peg.1984 and peg.1985 and peg.1986 and peg.1987 and peg.1988 and peg.1982 and peg.1983 and peg.1984 and peg.1982 and peg.1983 and peg.1984 and peg.1985 and peg.1986 and peg.1987 and peg.1982 and peg.1983 and peg.1984 and peg.1985 and peg.1986 and peg.1982 and peg.1983 and peg.1984 and peg.1985 and peg.1982 and peg.1983 and peg.1984 and peg.1985 and peg.1986 and peg.1987 and peg.1988 and peg.1989 and peg.1990 and peg.1982 and peg.1983 and peg.1984 and peg.1985 and peg.1986 and peg.1987 and peg.1988 and peg.1989 and peg.1982 and peg.1983 and peg.1982

337. ATP:Sedoheptulose 7-phosphate 1-phosphotransferase (rxn01343), EC 2.7.1.11
   ATP + Sedoheptulose7-phosphate <=> ADP + Sedoheptulose 1,7-bisphosphate  (cytosol)
   Genes: peg.2651

338. Ribonucleotide reductase: GTP (rxn05234), EC 1.17.4.2
   GTP + trdrd => H2O + dGTP + trdox  (cytosol)
   Genes: peg.2482

339. isopentadecanoyl-UDP-glucosyltransferase (monoglucosyl) (rxn10286)
   UDP-glucose + 1,2-Diisopentadecanoyl-sn-glycerol <=> UDP + Monoglucosyl-1,2 diisopentadecanoylglycerol  (cytosol)
   Genes: peg.880

340. isopentadecanoyl-UDP-glucosyltransferase (diglucosyl) (rxn10277)
   UDP-glucose + Monoglucosyl-1,2 diisopentadecanoylglycerol <=> UDP + Diglucosyl-1,2 diisopentadecanoylglycerol  (cytosol)
   Genes: peg.880

341. Vitamin ABC transport (rxn05187)
   H2O [cytosol] + ATP [cytosol] + Vitamin B12 [extracellular] => ADP [cytosol] + Phosphate [cytosol] + H+ [cytosol] + Vitamin B12 [cytosol]
   Genes: peg.571

342. salicylate,NADH:oxygen oxidoreductase (rxn04745), EC 1.14.13.1
   NADH + O2 + 2 H+ + 4-Hydroxymethylsalicylate => H2O + NAD + CO2 + 4-Hydroxymethylcatechol  (cytosol)
   Genes: peg.2175

343. Imidazole acetaldehyde:NAD+ oxidoreductase (rxn02853), EC 1.2.1.3
   H2O + NAD + Imidazole acetaldehyde <=> NADH + 2 H+ + 4-Imidazoleacetate  (cytosol)
   Genes: (peg.1828) or (peg.2002)

344. SERt2 (rxn05307), EC 2.A.42.-.-
   L-Serine [extracellular] + H+ [extracellular] <=> L-Serine [cytosol] + H+ [cytosol]
   Genes: (peg.1610) or (peg.2308)

345. isohexadecanoyl-UDP-glucosyltransferase (monoglucosyl) (rxn10288)
   UDP-glucose + 1,2-Diisohexadecanoyl-sn-glycerol <=> UDP + Monoglucosyl-1,2 diisohexadecanoylglycerol  (cytosol)
   Genes: peg.880

346. isohexadecanoyl-UDP-glucosyltransferase (diglucosyl) (rxn10279)
   UDP-glucose + Monoglucosyl-1,2 diisohexadecanoylglycerol <=> UDP + Diglucosyl-1,2 diisohexadecanoylglycerol  (cytosol)
   Genes: peg.880

347. FMNH2:NADP+ oxidoreductase (rxn03975), EC 1.5.1.29
   NADP + FMNH2 <=> NADPH + FMN + H+  (cytosol)
   Genes: peg.308

348. FMNH2:NAD+ oxidoreductase (rxn03974), EC 1.5.1.29
   NAD + FMNH2 <=> NADH + FMN + H+  (cytosol)
   Genes: peg.308

349. Fe(III)dicitrate-ABC transport (rxn05189), EC 3.6.3.34, 7.2.2.r
   H2O [cytosol] + ATP [cytosol] + Fe(III)dicitrate [extracellular] => ADP [cytosol] + Phosphate [cytosol] + H+ [cytosol] + Fe(III)dicitrate [cytosol]
   Genes: peg.572

350. Orthophosphate-ABC transport (rxn05145), EC 3.6.3.27, 3.A.1.7.-, 7.3.2.1
   H2O [cytosol] + ATP [cytosol] + Phosphate [extracellular] <=> ADP [cytosol] + 2 Phosphate [cytosol] + H+ [cytosol]
   Genes: peg.1316 and peg.1316 and peg.1318 and peg.1316 and peg.1318 and peg.1319

351. 3-Oxooctodecanoyl-ACP:malonyl-[acyl-carrier-protein] C-acyltransferase (decarboxylating) (rxn05460), EC 2.3.1.0
   H+ + hexadecanoyl-acp + Malonyl-acyl-carrierprotein- => CO2 + ACP + 3-Oxooctodecanoyl-ACP  (cytosol)
   Genes: peg.847 and peg.847 and peg.848

352. 3-Hydroxyoctodecanoyl-ACP:NADP+ oxidoreductase (rxn05461), EC 1.1.1.0
   NADPH + H+ + 3-Oxooctodecanoyl-ACP <=> NADP + 3-Hydroxyoctodecanoyl-ACP  (cytosol)
   Genes: peg.1158

353. trans-Octodec-2-enoyl-ACP hydro-lyase (rxn05462), EC 4.2.1.0
   3-Hydroxyoctodecanoyl-ACP <=> H2O + trans-Octodec-2-enoyl-ACP  (cytosol)
   Genes: peg.1979

354. trans-Octodec-2-enoyl-ACP:NAD+ oxidoreductase (A-specific) (rxn05464), EC 1.3.1.0
   NADH + H+ + trans-Octodec-2-enoyl-ACP => NAD + Octodecanoyl-ACP  (cytosol)
   Genes: peg.874

355. myristoyl-UDP-glucosyltransferase (monoglucosyl) (rxn10281)
   UDP-glucose + 1,2-Diacyl-sn-glycerol ditetradecanoyl <=> UDP + Monoglucosyl-1,2 dimyristoylglycerol  (cytosol)
   Genes: peg.880

356. myristoyl-UDP-glucosyltransferase (diglucosyl) (rxn10272)
   UDP-glucose + Monoglucosyl-1,2 dimyristoylglycerol <=> UDP + Diglucosyl-1,2 dimyristoylglycerol  (cytosol)
   Genes: peg.880

357. iron (II) transport via ABC system (rxn05555)
   H2O [cytosol] + ATP [cytosol] + Fe2+ [extracellular] => ADP [cytosol] + Phosphate [cytosol] + H+ [cytosol] + Fe2+ [cytosol]
   Genes: UNIVERSAL

358. (S)-3-Hydroxytetradecanoyl-CoA hydro-lyase (rxn03241), EC 4.2.1.17
   (S)-3-Hydroxytetradecanoyl-CoA <=> H2O + (2E)-Tetradecenoyl-CoA  (cytosol)
   Genes: peg.197

359. acyl-CoA dehydrogenase (tetradecanoyl-CoA) (rxn10014), EC 1.3.99.3
   NADH + H+ + (2E)-Tetradecenoyl-CoA => NAD + Myristoyl-CoA  (cytosol)
   Genes: (peg.139) or (peg.2153)

360. arsenite transporter via uniport (rxn05507)
   Arsenite [cytosol] <=> Arsenite [extracellular]
   Genes: peg.1684

361. UDPglucose pyrophosphohydrolase (rxn00212), EC 3.6.1.8
   H2O + UDP-glucose => Glucose-1-phosphate + UMP  (cytosol)
   Genes: peg.788

362. 2'-Deoxycytidine diphosphate:oxidized-thioredoxin 2'-oxidoreductase (rxn06076), EC 1.17.4.1
   CDP + trdrd => H2O + dCDP + trdox  (cytosol)
   Genes: peg.690 and peg.691 and peg.690 and peg.690 and peg.691 and peg.692

363. betaine (glycine betaine) transport in/out via proton symport (rxn05579), EC 2.A.1.6.-
   H+ [extracellular] + BET [extracellular] <=> H+ [cytosol] + BET [cytosol]
   Genes: (peg.1280) or (peg.2061)

364. myristoyl-lipoteichoic acid synthesis (n=24), linked, glucose substituted (rxn10299), EC 2.4.1.52
   24 UDP-glucose + Myristoyllipoteichoic acid (n=24), linked, unsubstituted <=> 24 UDP + Myristoyllipoteichoic acid (n=24), linked, glucose substituted  (cytosol)
   Genes: (peg.963) or (peg.518)

365. rxn05023, EC 3.1.2.-
   H2O + 1,4-Dihydroxy-2-naphthoyl-CoA => CoA + H+ + 1-4-Dihydroxy-2-naphthoate  (cytosol)
   Genes: UNIVERSAL

366. 1,4-dihydroxy-2-naphthoate octaprenyltransferase (rxn08333), EC 2.5.1.74
   H+ + 1-4-Dihydroxy-2-naphthoate + Farnesylfarnesylgeraniol => CO2 + PPi + 2-Demethylmenaquinol 8  (cytosol)
   Genes: peg.969

367. fumarate reductase (rxn08528), EC 1.3.99.1
   Fumarate + 2-Demethylmenaquinol 8 <=> Succinate + 2-Demethylmenaquinone 8  (cytosol)
   Genes: peg.1074

368. fumarate reductase (rxn08527), EC 1.3.99.1
   Fumarate + Menaquinol 8 <=> Succinate + Menaquinone 8  (cytosol)
   Genes: peg.1074 and peg.1075

369. succinate dehydrogenase (irreversible) (rxn09272), EC 1.3.99.1
   Succinate + Ubiquinone-8 <=> Fumarate + Ubiquinol-8  (cytosol)
   Genes: peg.1074 and peg.1075

370. Isocitrate glyoxylate-lyase (rxn00336), EC 4.1.3.1
   Isocitrate <=> Succinate + Glyoxalate  (cytosol)
   Genes: AUTOCOMPLETION

371. aldehyde dehydrogenase (glyoxylate, NAD) (rxn05734)
   H2O + NAD + Glyoxalate <=> NADH + 2 H+ + Oxalate  (cytosol)
   Genes: (peg.1828) or (peg.2002)

372. NADH dehydrogenase (menaquinone-8 & 0 protons) (rxn08971), EC 1.6.5.3
   NADH + H+ + Menaquinone 8 => NAD + Menaquinol 8  (cytosol)
   Genes: peg.805

373. NADH dehydrogenase (demethylmenaquinone-8 & 0 protons) (rxn08976), EC 1.6.5.2, 1.6.5.3
   NADH + H+ + 2-Demethylmenaquinone 8 => NAD + 2-Demethylmenaquinol 8  (cytosol)
   Genes: peg.805

374. S-adenosylmethione:2-demethylmenaquinone methyltransferase (rxn10094)
   S-Adenosyl-L-methionine + 2-Demethylmenaquinone 8 => S-Adenosyl-homocysteine + H+ + Menaquinone 8  (cytosol)
   Genes: (peg.235) or (peg.1398)

375. Methyltransferase (rxn11944), EC 2.1.1.-
   S-Adenosyl-homocysteine + H+ + 5-Methyltetrahydropteroyltri-L-glutamate <=> S-Adenosyl-L-methionine + Tetrahydropteroyltri-L-glutamate  (cytosol)
   Genes: peg.324

376. 2-octaprenyl-6-hydroxyphenol methylase (rxn03395), EC 2.1.1.64
   S-Adenosyl-L-methionine + 2-Octaprenyl-6-hydroxyphenol <=> S-Adenosyl-homocysteine + H+ + 2-Octaprenyl-6-methoxyphenol  (cytosol)
   Genes: AUTOCOMPLETION

377. 3-demethylubiquinone-9 3-o-methyltransferase (rxn11946), EC 2.1.1.64
   S-Adenosyl-L-methionine + 2-Octaprenyl-3-methyl-5-hydroxy-6-methoxy-1,4-benzoquinone <=> S-Adenosyl-homocysteine + Ubiquinone-8  (cytosol)
   Genes: AUTOCOMPLETION

378. 2-octaprenyl-6-methoxyphenol hydroxylase (rxn12224)
   O2 + 2-Octaprenyl-6-methoxyphenol => H2O + 2-Octaprenyl-6-methoxy-1,4-benzoquinone  (cytosol)
   Genes: AUTOCOMPLETION

379. rxn04133
   H2O + 5-Hydroxyisourate => CO2 + Allantoin  (cytosol)
   Genes: none (spontaneous)

380. FACOAL140(ISO) (rxn05247), EC 6.2.1.3
   ATP + CoA + H+ + fa1 => PPi + AMP + fa1coa  (cytosol)
   Genes: (peg.528) or (peg.199)

381. Ribonucleotide reductase: ATP (rxn05232), EC 1.17.4.2
   ATP + trdrd => H2O + dATP + trdox  (cytosol)
   Genes: peg.2482

382. Cobalt-ABC transport (rxn05166)
   H2O [cytosol] + ATP [cytosol] + Co2+ [extracellular] => ADP [cytosol] + Phosphate [cytosol] + H+ [cytosol] + Co2+ [cytosol]
   Genes: peg.2089

383. chlorideion transport out via diffusion (rxn10473)
   Cl- [extracellular] <=> Cl- [cytosol]
   Genes: UNIVERSAL

384. 3-Phospho-D-glyceroyl phosphate phosphohydrolase (rxn01103), EC 3.6.1.7
   H2O + 1,3-Bisphospho-D-glycerate => Phosphate + 2 H+ + 3-Phosphoglycerate  (cytosol)
   Genes: peg.1333

385. Biotin ABC transporter (rxn05223)
   H2O [cytosol] + ATP [cytosol] + BIOT [extracellular] => ADP [cytosol] + Phosphate [cytosol] + H+ [cytosol] + BIOT [cytosol]
   Genes: peg.2150

386. NADH dehydrogenase (ubiquinone-8 ) (rxn08975), EC 1.6.5.2, 1.6.5.3, 1.6.5.9
   NADH + H+ + Ubiquinone-8 => NAD + Ubiquinol-8  (cytosol)
   Genes: peg.805

387. Dipeptide transport via ABC system (gly-glu) (rxn05534)
   H2O [cytosol] + ATP [cytosol] + gly-glu-L [extracellular] => ADP [cytosol] + Phosphate [cytosol] + H+ [cytosol] + gly-glu-L [cytosol]
   Genes: peg.172

388. manganese transport in via proton symport (rxn05618), EC 2.A.55.-.-
   Mn2+ [extracellular] + H+ [extracellular] => Mn2+ [cytosol] + H+ [cytosol]
   Genes: peg.1031

389. rxn07468, EC 1.14.99.-
   Dehydrosqualene => 6 H+ + 4,4'-Diaponeurosporene  (cytosol)
   Genes: peg.2427

390. Urea-1-carboxylate amidohydrolase (rxn00002), EC 3.5.1.54
   H2O + 3 H+ + Allophanate => 2 CO2 + 2 NH3  (cytosol)
   Genes: peg.1529 and peg.1530 and peg.1529

391. Manganese-ABC transport (rxn05149), EC 3.6.3.35, 3.A.1.15.-, 7.2.2.c
   H2O [cytosol] + ATP [cytosol] + Mn2+ [extracellular] => ADP [cytosol] + Phosphate [cytosol] + Mn2+ [cytosol] + H+ [cytosol]
   Genes: peg.591 and peg.592 and peg.593 and peg.591 and peg.592 and peg.591

392. molybdate transport via ABC system (rxn05619), EC 3.6.3.29, 3.A.1.8.-
   H2O [cytosol] + ATP [cytosol] + Molybdate [extracellular] => ADP [cytosol] + Phosphate [cytosol] + H+ [cytosol] + Molybdate [cytosol]
   Genes: peg.2146 and peg.2147 and peg.2146

393. (S)-3-Hydroxyhexadecanoyl-CoA:NAD+ oxidoreductase (rxn03239), EC 1.1.1.35
   NAD + (S)-3-Hydroxyhexadecanoyl-CoA <=> NADH + H+ + 3-Oxopalmitoyl-CoA  (cytosol)
   Genes: (peg.2218) or (peg.197)

394. EX_pro_L_e (rxn10945)
   L-Proline [extracellular] <=> L-Proline [cytosol]
   Genes: peg.526

395. D-serine transport in/out via proton symport (rxn05649), EC 2.A.3.1.-
   H+ [extracellular] + D-Serine [extracellular] <=> H+ [cytosol] + D-Serine [cytosol]
   Genes: (peg.1610) or (peg.2308)

396. copper transport out via proton antiport (rxn08275)
   Cu2+ [cytosol] + H+ [extracellular] <=> Cu2+ [extracellular] + H+ [cytosol]
   Genes: UNIVERSAL

397. Zinc-ABC transport (rxn05150), EC 3.A.1.15.-, 7.2.2.s
   H2O [cytosol] + ATP [cytosol] + Zn2+ [extracellular] => ADP [cytosol] + Phosphate [cytosol] + Zn2+ [cytosol] + H+ [cytosol]
   Genes: peg.1479 and peg.2613 and peg.1479

398. rxn04132
   H2O + 5-Hydroxyisourate => CO2 + (R)-Allantoin  (cytosol)
   Genes: none (spontaneous)

399. (S)-Hydroxyoctanoyl-CoA:NAD+ oxidoreductase (rxn03246), EC 1.1.1.35
   NAD + (S)-Hydroxyoctanoyl-CoA <=> NADH + H+ + 3-Oxooctanoyl-CoA  (cytosol)
   Genes: (peg.2218) or (peg.197)

400. 4-Nitrophenyl phosphate phosphohydrolase (rxn02166), EC 3.1.3.1
   H2O + 4-Nitrophenyl phosphate => Phosphate + H+ + PNP  (cytosol)
   Genes: peg.2492

401. FACOAL150(anteiso) (rxn05248), EC 6.2.1.3
   ATP + CoA + H+ + fa4 => PPi + AMP + fa4coa  (cytosol)
   Genes: (peg.528) or (peg.199)

402. (S)-3-hydroxyacyl-CoA:NAD+ oxidoreductase (rxn04750), EC 1.1.1.35
   NAD + (3S)-3-Hydroxyadipyl-CoA <=> NADH + H+ + 3-Oxoadipyl-CoA  (cytosol)
   Genes: (peg.2218) or (peg.197)

403. 4-Aminobutyraldehyde:NAD+ oxidoreductase (rxn01459), EC 1.2.1.3
   H2O + NADP + 4-Aminobutanal <=> NADPH + 2 H+ + GABA  (cytosol)
   Genes: (peg.1828) or (peg.2002)

404. 4-aminobutanal:NAD+ 1-oxidoreductase (rxn01851), EC 1.2.1.3
   H2O + NAD + 4-Aminobutanal <=> NADH + 2 H+ + GABA  (cytosol)
   Genes: (peg.1828) or (peg.2002)

405. (S)-3-Hydroxydodecanoyl-CoA:NAD+ oxidoreductase (rxn03242), EC 1.1.1.35
   NAD + (S)-3-Hydroxydodecanoyl-CoA <=> NADH + H+ + 3-Oxododecanoyl-CoA  (cytosol)
   Genes: (peg.2218) or (peg.197)

406. Dipeptide transport via ABC system (cgly) (rxn05539), EC 3.6.3.23, 3.A.1.5.-
   H2O [cytosol] + ATP [cytosol] + Cys-Gly [extracellular] => ADP [cytosol] + Phosphate [cytosol] + H+ [cytosol] + Cys-Gly [cytosol]
   Genes: peg.172

407. carbamate hydro-lyase (rxn05064), EC 4.2.1.104
   2 H+ + Carbamate <=> CO2 + NH3  (cytosol)
   Genes: none (spontaneous)

408. palmitoyl-UDP-glucosyltransferase (monoglucosyl) (rxn10280)
   UDP-glucose + 1,2-Diacyl-sn-glycerol dihexadecanoyl <=> UDP + Monoglucosyl-1,2 dipalmitoylglycerol  (cytosol)
   Genes: peg.880

409. palmitoyl-UDP-glucosyltransferase (diglucosyl) (rxn10271)
   UDP-glucose + Monoglucosyl-1,2 dipalmitoylglycerol <=> UDP + Diglucosyl-1,2 dipalmitoylglycerol  (cytosol)
   Genes: peg.880

410. Arsenate transporter (rxn05506)
   Arsenate [cytosol] => Arsenate [extracellular]
   Genes: peg.1684

411. palmitoyl-lipoteichoic acid synthesis (n=24), linked, N-acetylglucosamine substituted (rxn10307), EC 2.7.8.-
   24 UDP-N-acetylglucosamine + Palmitoyllipoteichoic acid (n=24), linked, unsubstituted <=> 24 UDP + Palmitoyllipoteichoic acid (n=24), linked, N-acetyl-D-glucosamine  (cytosol)
   Genes: peg.707

412. myristoyl-lipoteichoic acid synthesis (n=24), linked, N-acetylglucosamine substituted (rxn10308), EC 2.7.8.-
   24 UDP-N-acetylglucosamine + Myristoyllipoteichoic acid (n=24), linked, unsubstituted <=> 24 UDP + Myristoyllipoteichoic acid (n=24), linked, N-acetyl-D-glucosamine  (cytosol)
   Genes: peg.707

413. FACOAL150(ISO) (rxn05249), EC 6.2.1.3
   ATP + CoA + H+ + fa3 => PPi + AMP + fa3coa  (cytosol)
   Genes: (peg.528) or (peg.199)

414. Choline ABC transport (rxn05184)
   H2O [cytosol] + ATP [cytosol] + Choline sulfate [extracellular] => ADP [cytosol] + Phosphate [cytosol] + H+ [cytosol] + Choline sulfate [cytosol]
   Genes: peg.2315 and peg.2316 and peg.2317 and peg.2318 and peg.2315 and peg.2316 and peg.2317 and peg.2315 and peg.2315 and peg.2316

415. 4-oxalocrotonate tautomerase (rxn02788), EC 5.3.2.-
   2-Hydroxymuconate <=> 4-Oxalocrotonate  (cytosol)
   Genes: peg.1294

416. ATP phosphohydrolase (protein-secreting) (rxn00062), EC 3.6.1.3
   H2O + ATP => ADP + Phosphate + H+  (cytosol)
   Genes: none (spontaneous)

417. L-glutamate 5-semialdehyde dehydratase (spontaneous) (rxn02374)
   L-Glutamate5-semialdehyde => H2O + H+ + 1-Pyrroline-5-carboxylate  (cytosol)
   Genes: none (spontaneous)

418. Potassium uptake (rxn05206), EC 1.A.1.-.-
   K+ [extracellular] <=> K+ [cytosol]
   Genes: peg.329

419. Ribonucleotide reductase: CTP (rxn05235), EC 1.17.4.2
   CTP + trdrd => H2O + dCTP + trdox  (cytosol)
   Genes: peg.2482

420. 2-Aminoadipate 6-semialdehyde (rxn01664), EC 1.4.1.18
   2-Aminoadipate 6-semialdehyde => H2O + H+ + delta1-Piperideine-6-L-carboxylate  (cytosol)
   Genes: UNIVERSAL

421. Dipeptide transport via ABC system (ala-glu) (rxn05541), EC 3.A.1.5.-
   H2O [cytosol] + ATP [cytosol] + ala-L-glu-L [extracellular] => ADP [cytosol] + Phosphate [cytosol] + H+ [cytosol] + ala-L-glu-L [cytosol]
   Genes: peg.172

422. Dipeptide transport via ABC system (gly-gln) (rxn05547), EC 3.6.3.23, 3.A.1.5.-
   H2O [cytosol] + ATP [cytosol] + Gly-Gln [extracellular] => ADP [cytosol] + Phosphate [cytosol] + H+ [cytosol] + Gly-Gln [cytosol]
   Genes: peg.172

423. rxn03012, EC 3.5.99.-
   L-2-Amino-6-oxopimelate => H2O + H+ + tetrahydrodipicolinate  (cytosol)
   Genes: none (spontaneous)

424. L-Methionine ABC transport (rxn05219), EC 3.6.3.22
   H2O [cytosol] + ATP [cytosol] + L-Methionine [extracellular] => ADP [cytosol] + Phosphate [cytosol] + L-Methionine [cytosol] + H+ [cytosol]
   Genes: (peg.413 and peg.414 and peg.415 and peg.413 and peg.772 and peg.773) or (peg.772 and peg.773 and peg.774 and peg.413 and peg.772 and peg.773) or (peg.413 and peg.414 and peg.415 and peg.2324 and peg.772 and peg.773) or (peg.772 and peg.773 and peg.774 and peg.2324 and peg.772 and peg.773) or (peg.413 and peg.414 and peg.415 and peg.772 and peg.772 and peg.773) or (peg.772 and peg.773 and peg.774 and peg.772 and peg.772 and peg.773) or (peg.413 and peg.414 and peg.415 and peg.413 and peg.413 and peg.414) or (peg.772 and peg.773 and peg.774 and peg.413 and peg.413 and peg.414) or (peg.413 and peg.414 and peg.415 and peg.2324 and peg.413 and peg.414) or (peg.772 and peg.773 and peg.774 and peg.2324 and peg.413 and peg.414) or (peg.413 and peg.414 and peg.415 and peg.772 and peg.413 and peg.414) or (peg.772 and peg.773 and peg.774 and peg.772 and peg.413 and peg.414)

425. H2Ot5 (rxn05319)
   H2O [cytosol] => H2O [extracellular]
   Genes: none (spontaneous)

426. Branched chain amino acid:H+ symporter (Isoleucine) (rxn05244)
   H+ [extracellular] + L-Isoleucine [extracellular] <=> H+ [cytosol] + L-Isoleucine [cytosol]
   Genes: (peg.275) or (peg.150) or (peg.1336)

427. isotetradecanoyl-UDP-glucosyltransferase (monoglucosyl) (rxn10285)
   UDP-glucose + 1,2-Diisotetradecanoyl-sn-glycerol <=> UDP + Monoglucosyl-1,2 diisotetradecanoylglycerol  (cytosol)
   Genes: peg.880

428. isotetradecanoyl-UDP-glucosyltransferase (diglucosyl) (rxn10276)
   UDP-glucose + Monoglucosyl-1,2 diisotetradecanoylglycerol <=> UDP + Diglucosyl-1,2 diisotetradecanoylglycerol  (cytosol)
   Genes: peg.880

429. isotetradecanoyl-lipoteichoic acid synthesis (n=24), linked, N-acetylglucosamine substituted (rxn10312), EC 2.7.8.-
   24 UDP-N-acetylglucosamine + Isotetradecanoyllipoteichoic acid (n=24), linked, unsubstituted <=> 24 UDP + Isotetradecanoyllipoteichoic acid (n=24), linked, N-acetyl-D-glucosamine  (cytosol)
   Genes: peg.707

430. Dipeptide transport via ABC system (gly-asn) (rxn05546), EC 3.A.1.5.-
   H2O [cytosol] + ATP [cytosol] + gly-asn-L [extracellular] => ADP [cytosol] + Phosphate [cytosol] + H+ [cytosol] + gly-asn-L [cytosol]
   Genes: peg.172

431. rxn00734
   0.5 O2 + Phosphate + 2 H+ + 2-Oxobutyrate => H2O + CO2 + Propionyl phosphate  (cytosol)
   Genes: UNIVERSAL

432. (S)-Hydroxydecanoyl-CoA:NAD+ oxidoreductase (rxn03244), EC 1.1.1.35
   NAD + (S)-Hydroxydecanoyl-CoA <=> NADH + H+ + 3-Oxodecanoyl-CoA  (cytosol)
   Genes: (peg.2218) or (peg.197)

433. FACOAL170(anteiso) (rxn05251), EC 6.2.1.3
   ATP + CoA + H+ + fa12 => PPi + AMP + fa12coa  (cytosol)
   Genes: (peg.528) or (peg.199)

434. Maltotriose transport via ABC system (rxn05608), EC 3.6.3.18
   H2O [cytosol] + ATP [cytosol] + Amylotriose [extracellular] => ADP [cytosol] + Phosphate [cytosol] + H+ [cytosol] + Amylotriose [cytosol]
   Genes: peg.178 and peg.179 and peg.180 and peg.178 and peg.179 and peg.178 and peg.178 and peg.179 and peg.180 and peg.181

435. GTP 7,8-8,9-dihydrolase (rxn00299), EC 3.5.4.16
   H2O + GTP => Formate + H+ + 7,8-Dihydroneopterin 3'-triphosphate  (cytosol)
   Genes: peg.519

436. Formate:NAD+ oxidoreductase (rxn00371), EC 1.2.1.2
   NAD + Formate => NADH + CO2  (cytosol)
   Genes: peg.2148

437. 2-Amino-4-hydroxy-6-(erythro-1,2,3-trihydroxypropyl) (rxn03167), EC 3.1.3.1
   3 H2O + 7,8-Dihydroneopterin 3'-triphosphate => 3 Phosphate + 3 H+ + Dihydroneopterin  (cytosol)
   Genes: peg.2492

438. Phosphoenolpyruvate:UDP-N-acetyl-D-glucosamine (rxn00461), EC 2.5.1.7
   UDP-N-acetylglucosamine + Phosphoenolpyruvate <=> Phosphate + H+ + UDP-N-acetylglucosamine enolpyruvate  (cytosol)
   Genes: (peg.1980) or (peg.2004)

439. UDP-N-acetylmuramate:NADP+ oxidoreductase (rxn02285), EC 1.1.1.158, 1.3.1.98
   NADPH + H+ + UDP-N-acetylglucosamine enolpyruvate => NADP + UDP-MurNAc  (cytosol)
   Genes: peg.698

440. D-arabino-3-Hexulose 6-phosphate formaldehyde-lyase (rxn03643), EC 4.1.2.-
   Formaldehyde + D-Ribulose5-phosphate <=> D-arabino-6-Phospho-hex-3-ulose  (cytosol)
   Genes: peg.523

441. rxn03644, EC 5.-.-.-
   D-arabino-6-Phospho-hex-3-ulose <=> D-fructose-6-phosphate  (cytosol)
   Genes: peg.524

442. anteisopentadecanoyl-lipoteichoic acid synthesis (n=24), linked, glucose substituted (rxn10305), EC 2.4.1.52
   24 UDP-glucose + Anteisopentadecanoyllipoteichoic acid (n=24), linked, unsubstituted <=> 24 UDP + Anteisopentadecanoyllipoteichoic acid (n=24), linked, glucose substituted  (cytosol)
   Genes: (peg.963) or (peg.518)

443. FE3t4 (rxn05292)
   fe3 [extracellular] => fe3 [cytosol]
   Genes: peg.311 and peg.311 and peg.312

444. L-methionine S-oxide transport via ABC system (rxn05613)
   H2O [cytosol] + ATP [cytosol] + L-Methionine S-oxide [extracellular] => ADP [cytosol] + Phosphate [cytosol] + H+ [cytosol] + L-Methionine S-oxide [cytosol]
   Genes: (peg.413 and peg.414 and peg.415 and peg.413 and peg.772 and peg.773) or (peg.772 and peg.773 and peg.774 and peg.413 and peg.772 and peg.773) or (peg.413 and peg.414 and peg.415 and peg.2324 and peg.772 and peg.773) or (peg.772 and peg.773 and peg.774 and peg.2324 and peg.772 and peg.773) or (peg.413 and peg.414 and peg.415 and peg.772 and peg.772 and peg.773) or (peg.772 and peg.773 and peg.774 and peg.772 and peg.772 and peg.773) or (peg.413 and peg.414 and peg.415 and peg.413 and peg.413 and peg.414) or (peg.772 and peg.773 and peg.774 and peg.413 and peg.413 and peg.414) or (peg.413 and peg.414 and peg.415 and peg.2324 and peg.413 and peg.414) or (peg.772 and peg.773 and peg.774 and peg.2324 and peg.413 and peg.414) or (peg.413 and peg.414 and peg.415 and peg.772 and peg.413 and peg.414) or (peg.772 and peg.773 and peg.774 and peg.772 and peg.413 and peg.414)